A KEGG organism pathway
Organism: Alienimonas californiensis (Prokaryotes > Bacteria > Planctomycetota > Alienimonas)
The steps and any description are KEGG's general ones. This genome's genes are matched to them by orthology.

Reaction sequence 1
Step 1: Pyruvate => (S)-2-Acetolactate. (S)-2-Acetolactate + CO2 <=> 2 Pyruvate (R00226, EC 2.2.1.6). Catalysed by acetolactate synthase I/II/III large subunit: ilvB (CA12_01840); acetolactate synthase I/III small subunit: ilvH (CA12_12280).
Step 2: (S)-2-Acetolactate <=> 3-Hydroxy-3-methyl-2-oxobutanoic acid (R05071, EC 1.1.1.86). Catalysed by ketol-acid reductoisomerase: ilvC (CA12_12290).
Step 3: 3-Hydroxy-3-methyl-2-oxobutanoic acid => (R)-2,3-Dihydroxy-3-methylbutanoate. (R)-2,3-Dihydroxy-3-methylbutanoate + NADP+ <=> 3-Hydroxy-3-methyl-2-oxobutanoic acid + NADPH + H+ (R04440, EC 1.1.1.86). Catalysed by ketol-acid reductoisomerase: ilvC.
Alternative to steps 2-3: (S)-2-Acetolactate => (R)-2,3-Dihydroxy-3-methylbutanoate. (R)-2,3-Dihydroxy-3-methylbutanoate + NADP+ <=> (S)-2-Acetolactate + NADPH + H+ (R04439, EC 1.1.1.86). Catalysed by ketol-acid reductoisomerase: ilvC.
Step 4: (R)-2,3-Dihydroxy-3-methylbutanoate => 3-Methyl-2-oxobutanoic acid. (R)-2,3-Dihydroxy-3-methylbutanoate <=> 3-Methyl-2-oxobutanoic acid + H2O (R04441, EC 4.2.1.9). Catalysed by dihydroxy-acid dehydratase: ilvD_1 (CA12_18510), ilvD_2 (CA12_20420).
Step 5: 3-Methyl-2-oxobutanoic acid <=> L-Valine. L-Valine + 2-Oxoglutarate <=> 3-Methyl-2-oxobutanoic acid + L-Glutamate (R01214, EC 2.6.1.42). Catalysed by branched-chain amino acid aminotransferase: dat (CA12_07830), ilvE (CA12_24450).
Step 6: New starting compound: 2-Oxobutanoate => (S)-2-Aceto-2-hydroxybutanoate. Pyruvate + 2-Oxobutanoate <=> (S)-2-Aceto-2-hydroxybutanoate + CO2 (R08648, EC 2.2.1.6). Catalysed by acetolactate synthase I/II/III large subunit: ilvB; acetolactate synthase I/III small subunit: ilvH.
Step 7: (S)-2-Aceto-2-hydroxybutanoate <=> (R)-3-Hydroxy-3-methyl-2-oxopentanoate (R05069, EC 1.1.1.86). Catalysed by ketol-acid reductoisomerase: ilvC.
Step 8: (R)-3-Hydroxy-3-methyl-2-oxopentanoate => (R)-2,3-Dihydroxy-3-methylpentanoate. (R)-2,3-Dihydroxy-3-methylpentanoate + NADP+ <=> (R)-3-Hydroxy-3-methyl-2-oxopentanoate + NADPH + H+ (R05068, EC 1.1.1.86). Catalysed by ketol-acid reductoisomerase: ilvC.
Step 9: (R)-2,3-Dihydroxy-3-methylpentanoate => (S)-3-Methyl-2-oxopentanoic acid. (R)-2,3-Dihydroxy-3-methylpentanoate <=> (S)-3-Methyl-2-oxopentanoic acid + H2O (R05070, EC 4.2.1.9). Catalysed by dihydroxy-acid dehydratase: ilvD_1, ilvD_2.
Step 10: (S)-3-Methyl-2-oxopentanoic acid <=> L-Isoleucine. L-Isoleucine + 2-Oxoglutarate <=> (S)-3-Methyl-2-oxopentanoic acid + L-Glutamate (R02199, EC 2.6.1.42). Catalysed by branched-chain amino acid aminotransferase: dat, ilvE.

Reaction sequence 2
Step 1: L-Aspartate => 4-Phospho-L-aspartate. ATP + L-Aspartate <=> ADP + 4-Phospho-L-aspartate (R00480, EC 2.7.2.4). Catalysed by aspartate kinase: lysC (CA12_17650).
Step 2: 4-Phospho-L-aspartate => L-Aspartate 4-semialdehyde. L-Aspartate 4-semialdehyde + Orthophosphate + NADP+ <=> 4-Phospho-L-aspartate + NADPH + H+ (R02291, EC 1.2.1.11). Catalysed by aspartate-semialdehyde dehydrogenase: asd (CA12_32530).
Step 3: L-Aspartate 4-semialdehyde => (2S,4S)-4-Hydroxy-2,3,4,5-tetrahydrodipicolinate. L-Aspartate 4-semialdehyde + Pyruvate <=> (2S,4S)-4-Hydroxy-2,3,4,5-tetrahydrodipicolinate + H2O (R10147, EC 4.3.3.7). Catalysed by 4-hydroxy-tetrahydrodipicolinate synthase: dapA_1 (CA12_07190), yagE (CA12_11000), dapA_3 (CA12_40900).
Step 4: (2S,4S)-4-Hydroxy-2,3,4,5-tetrahydrodipicolinate => 2,3,4,5-Tetrahydrodipicolinate. 2,3,4,5-Tetrahydrodipicolinate + NAD+ + H2O <=> (2S,4S)-4-Hydroxy-2,3,4,5-tetrahydrodipicolinate + NADH + H+ (R04198, EC 1.17.1.8). Catalysed by 4-hydroxy-tetrahydrodipicolinate reductase: dapB (CA12_40540). Alternatively: 2,3,4,5-Tetrahydrodipicolinate + NADP+ + H2O <=> (2S,4S)-4-Hydroxy-2,3,4,5-tetrahydrodipicolinate + NADPH + H+ (R04199, EC 1.17.1.8). Catalysed by 4-hydroxy-tetrahydrodipicolinate reductase: dapB.
Step 5: 2,3,4,5-Tetrahydrodipicolinate => LL-2,6-Diaminoheptanedioate. LL-2,6-Diaminoheptanedioate + 2-Oxoglutarate <=> 2,3,4,5-Tetrahydrodipicolinate + L-Glutamate + H2O (R07613, EC 2.6.1.83). Catalysed by LL-diaminopimelate aminotransferase: dapL (CA12_09190).
Step 6: LL-2,6-Diaminoheptanedioate <=> meso-2,6-Diaminoheptanedioate (R02735, EC 5.1.1.7). Catalysed by diaminopimelate epimerase: dapF (CA12_15870).
Step 7: meso-2,6-Diaminoheptanedioate => L-Lysine. meso-2,6-Diaminoheptanedioate <=> L-Lysine + CO2 (R00451, EC 4.1.1.20). Catalysed by diaminopimelate decarboxylase: lysA (CA12_32570), btrK (CA12_32940).

Reaction sequence 3
Step 1: Chorismate => Anthranilate. Chorismate + Ammonia <=> Anthranilate + Pyruvate + H2O (R00985, EC 4.1.3.27). Catalysed by anthranilate synthase component I: trpE (CA12_29860); anthranilate synthase component II: pabA (CA12_01940), trpG (CA12_41320). Alternatively: Chorismate + L-Glutamine <=> Anthranilate + Pyruvate + L-Glutamate (R00986, EC 4.1.3.27). Catalysed by anthranilate synthase component I: trpE; anthranilate synthase component II: pabA, trpG.
Step 2: Anthranilate => N-(5-Phospho-D-ribosyl)anthranilate. N-(5-Phospho-D-ribosyl)anthranilate + Diphosphate <=> Anthranilate + 5-Phospho-alpha-D-ribose 1-diphosphate (R01073, EC 2.4.2.18). Catalysed by anthranilate phosphoribosyltransferase: trpD (CA12_39160).
Step 3: N-(5-Phospho-D-ribosyl)anthranilate <=> 1-(2-Carboxyphenylamino)-1-deoxy-D-ribulose 5-phosphate (R03509, EC 5.3.1.24). Catalysed by phosphoribosylanthranilate isomerase: trpF (CA12_31090).
Step 4: 1-(2-Carboxyphenylamino)-1-deoxy-D-ribulose 5-phosphate => Indoleglycerol phosphate. 1-(2-Carboxyphenylamino)-1-deoxy-D-ribulose 5-phosphate <=> Indoleglycerol phosphate + CO2 + H2O (R03508, EC 4.1.1.48). Catalysed by indole-3-glycerol phosphate synthase: trpC (CA12_39620).
Step 5: Indoleglycerol phosphate => L-Tryptophan. L-Serine + Indoleglycerol phosphate <=> L-Tryptophan + D-Glyceraldehyde 3-phosphate + H2O (R02722, EC 4.2.1.20). Catalysed by tryptophan synthase alpha chain: trpA (CA12_30390); tryptophan synthase beta chain: trpB (CA12_30410).

Reaction sequence 4
Step 1: L-Glutamate => N-Acetyl-L-glutamate. Acetyl-CoA + L-Glutamate <=> CoA + N-Acetyl-L-glutamate (R00259, EC 2.3.1.1). Catalysed by amino-acid N-acetyltransferase: argA (CA12_42260); glutamate N-acetyltransferase / amino-acid N-acetyltransferase: argJ (CA12_41610).
Step 2: N-Acetyl-L-glutamate => N-Acetyl-L-glutamate 5-phosphate. ATP + N-Acetyl-L-glutamate <=> ADP + N-Acetyl-L-glutamate 5-phosphate (R02649, EC 2.7.2.8). Catalysed by acetylglutamate kinase: argB (CA12_30570).
Step 3: N-Acetyl-L-glutamate 5-phosphate => N-Acetyl-L-glutamate 5-semialdehyde. N-Acetyl-L-glutamate 5-semialdehyde + Orthophosphate + NADP+ <=> N-Acetyl-L-glutamate 5-phosphate + NADPH + H+ (R03443, EC 1.2.1.38). Catalysed by N-acetyl-gamma-glutamyl-phosphate reductase: argC (CA12_41640).
Step 4: N-Acetyl-L-glutamate 5-semialdehyde => N-Acetylornithine. N-Acetylornithine + 2-Oxoglutarate <=> N-Acetyl-L-glutamate 5-semialdehyde + L-Glutamate (R02283, EC 2.6.1.11). Catalysed by acetylornithine/N-succinyldiaminopimelate aminotransferase: argD (CA12_30560).
Step 5: N-Acetylornithine => L-Ornithine. N-Acetylornithine + H2O <=> Acetate + L-Ornithine (R00669, EC 3.5.1.16). Catalysed by acetylornithine deacetylase: argE (CA12_14290). Alternatively: N-Acetylornithine + L-Glutamate <=> L-Ornithine + N-Acetyl-L-glutamate (R02282, EC 2.3.1.35). Catalysed by glutamate N-acetyltransferase / amino-acid N-acetyltransferase: argJ.

Reaction sequence 5
Step 1: D-Fructose 6-phosphate + D-Glyceraldehyde 3-phosphate <=> D-Erythrose 4-phosphate + D-Xylulose 5-phosphate (R01067, EC 2.2.1.1). Catalysed by transketolase: tktB (CA12_17310), dxs_1 (CA12_17320).
Step 2: D-Erythrose 4-phosphate + D-Fructose 6-phosphate <=> Sedoheptulose 7-phosphate + D-Glyceraldehyde 3-phosphate. Sedoheptulose 7-phosphate + D-Glyceraldehyde 3-phosphate <=> D-Erythrose 4-phosphate + D-Fructose 6-phosphate (R08575, EC 2.2.1.2). Catalysed by transaldolase: tal (CA12_24580).
Step 3: Sedoheptulose 7-phosphate + D-Glyceraldehyde 3-phosphate <=> D-Ribose 5-phosphate + D-Xylulose 5-phosphate (R01641, EC 2.2.1.1). Catalysed by transketolase: tktB, dxs_1.
Step 4: D-Xylulose 5-phosphate <=> D-Ribulose 5-phosphate. D-Ribulose 5-phosphate <=> D-Xylulose 5-phosphate (R01529, EC 5.1.3.1). Catalysed by ribulose-phosphate 3-epimerase: rpe (CA12_36360).
Step 5: D-Ribulose 5-phosphate <=> D-Ribose 5-phosphate. D-Ribose 5-phosphate <=> D-Ribulose 5-phosphate (R01056, EC 5.3.1.6). Catalysed by ribose 5-phosphate isomerase B: rpiB_1 (CA12_33940), rpiB_2 (CA12_35030).

Reaction sequence 6
Step 1: 3-Phospho-D-glycerate <=> 3-Phosphonooxypyruvate. 3-Phospho-D-glycerate + NAD+ <=> 3-Phosphonooxypyruvate + NADH + H+ (R01513, EC 1.1.1.95). Catalysed by D-3-phosphoglycerate dehydrogenase / 2-oxoglutarate reductase: serA (CA12_16700), hprA (CA12_22480).
Step 2: 3-Phosphonooxypyruvate <=> O-Phospho-L-serine. O-Phospho-L-serine + 2-Oxoglutarate <=> 3-Phosphonooxypyruvate + L-Glutamate (R04173, EC 2.6.1.52). Catalysed by phosphoserine aminotransferase: serC (CA12_30150).
Step 3: O-Phospho-L-serine => L-Serine. O-Phospho-L-serine + H2O <=> L-Serine + Orthophosphate (R00582, EC 3.1.3.3). Catalysed by phosphoserine phosphatase: pspA_1 (CA12_30720).

Reaction sequence 7
Step 1: Oxaloacetate + Acetyl-CoA => Citrate. Citrate + CoA <=> Acetyl-CoA + H2O + Oxaloacetate (R00351, EC 2.3.3.1, 2.3.3.5). Catalysed by citrate synthase: citZ (CA12_00670), mmgD (CA12_15130).
Step 2: Citrate => Isocitrate. Citrate <=> cis-Aconitate + H2O (R01325, EC 4.2.1.3). Catalysed by aconitate hydratase: acoA (CA12_34980). Then: Isocitrate <=> cis-Aconitate + H2O (R01900, EC 4.2.1.3). Catalysed by aconitate hydratase: acoA. Alternatively: Citrate <=> Isocitrate (R01324, EC 4.2.1.3). Catalysed by aconitate hydratase: acoA.
Step 3: Isocitrate => 2-Oxoglutarate. Isocitrate + NAD+ <=> 2-Oxoglutarate + CO2 + NADH + H+ (R00709, EC 1.1.1.41). Catalysed by isocitrate dehydrogenase (NAD+): icd (CA12_15100).

Reaction sequence 8
Step 1: L-Glutamate => L-Glutamyl 5-phosphate. ATP + L-Glutamate <=> ADP + L-Glutamyl 5-phosphate (R00239, EC 2.7.2.11). Catalysed by glutamate 5-kinase: proB (CA12_22500).
Step 2: L-Glutamyl 5-phosphate => L-Glutamate 5-semialdehyde. L-Glutamate 5-semialdehyde + Orthophosphate + NADP+ <=> L-Glutamyl 5-phosphate + NADPH + H+ (R03313, EC 1.2.1.41). Catalysed by glutamate-5-semialdehyde dehydrogenase: proA (CA12_41830).
Step 3: L-Glutamate 5-semialdehyde => (S)-1-Pyrroline-5-carboxylate. L-Glutamate 5-semialdehyde <=> (S)-1-Pyrroline-5-carboxylate + H2O (R03314). Non-enzymatic.
Step 4: (S)-1-Pyrroline-5-carboxylate => L-Proline. L-Proline + NADP+ <=> (S)-1-Pyrroline-5-carboxylate + NADPH + H+ (R01251, EC 1.5.1.2). Catalysed by pyrroline-5-carboxylate reductase: proC (CA12_31670).

Reaction sequence 9
Step 1: Carbamoyl phosphate + L-Ornithine => L-Citrulline. Carbamoyl phosphate + L-Ornithine <=> Orthophosphate + L-Citrulline (R01398, EC 2.1.3.3). Catalysed by ornithine carbamoyltransferase: argF (CA12_30550).
Step 2: L-Citrulline + L-Aspartate => N-(L-Arginino)succinate. ATP + L-Citrulline + L-Aspartate <=> AMP + Diphosphate + N-(L-Arginino)succinate (R01954, EC 6.3.4.5). Catalysed by argininosuccinate synthase: argG (CA12_40500).
Step 3: N-(L-Arginino)succinate => L-Arginine + Fumarate. N-(L-Arginino)succinate <=> Fumarate + L-Arginine (R01086, EC 4.3.2.1). Catalysed by argininosuccinate lyase: CA12_15920.

Reaction sequence 10
Step 1: L-Serine => O-Acetyl-L-serine. L-Serine + Acetyl-CoA <=> O-Acetyl-L-serine + CoA (R00586, EC 2.3.1.30). Catalysed by serine O-acetyltransferase: cysE (CA12_00640).
Step 2: O-Acetyl-L-serine + Hydrogen sulfide => L-Cysteine. O-Acetyl-L-serine + Hydrogen sulfide <=> L-Cysteine + Acetate (R00897, EC 2.5.1.47). Catalysed by cysteine synthase: cysK (CA12_21000).

Reaction sequence 11 (genes listed for only part of it)
Step 1: 5-Phospho-alpha-D-ribose 1-diphosphate => 1-(5-Phospho-D-ribosyl)-ATP. 1-(5-Phospho-D-ribosyl)-ATP + Diphosphate <=> ATP + 5-Phospho-alpha-D-ribose 1-diphosphate (R01071, EC 2.4.2.17). Catalysed by ATP phosphoribosyltransferase: hisG (CA12_16590).
Step 2: 1-(5-Phospho-D-ribosyl)-ATP => Phosphoribosyl-AMP. Reaction R04035. No gene is listed for this step.
Step 3: Phosphoribosyl-AMP => 5-(5-Phospho-D-ribosylaminoformimino)-1-(5-phosphoribosyl)-imidazole-4-carboxamide. Phosphoribosyl-AMP + H2O <=> 5-(5-Phospho-D-ribosylaminoformimino)-1-(5-phosphoribosyl)-imidazole-4-carboxamide (R04037, EC 3.5.4.19). Catalysed by phosphoribosyl-AMP cyclohydrolase: CA12_29420.
Step 4: 5-(5-Phospho-D-ribosylaminoformimino)-1-(5-phosphoribosyl)-imidazole-4-carboxamide <=> N-(5'-Phospho-D-1'-ribulosylformimino)-5-amino-1-(5''-phospho-D-ribosyl)-4-imidazolecarboxamide (R04640, EC 5.3.1.16). Catalysed by phosphoribosylformimino-5-aminoimidazole carboxamide ribotide isomerase: priA_1 (CA12_31650), hisA (CA12_34010).
Step 5: N-(5'-Phospho-D-1'-ribulosylformimino)-5-amino-1-(5''-phospho-D-ribosyl)-4-imidazolecarboxamide => D-erythro-1-(Imidazol-4-yl)glycerol 3-phosphate. N-(5'-Phospho-D-1'-ribulosylformimino)-5-amino-1-(5''-phospho-D-ribosyl)-4-imidazolecarboxamide + L-Glutamine <=> D-erythro-1-(Imidazol-4-yl)glycerol 3-phosphate + 1-(5'-Phosphoribosyl)-5-amino-4-imidazolecarboxamide + L-Glutamate (R04558, EC 4.3.2.10). Catalysed by imidazole glycerol-phosphate synthase subunit HisF: hisF (CA12_43560); imidazole glycerol-phosphate synthase subunit HisH: hisH1 (CA12_34020).
Step 6: D-erythro-1-(Imidazol-4-yl)glycerol 3-phosphate => 3-(Imidazol-4-yl)-2-oxopropyl phosphate. D-erythro-1-(Imidazol-4-yl)glycerol 3-phosphate <=> 3-(Imidazol-4-yl)-2-oxopropyl phosphate + H2O (R03457, EC 4.2.1.19). Catalysed by imidazoleglycerol-phosphate dehydratase: hisB (CA12_38310).
Step 7: 3-(Imidazol-4-yl)-2-oxopropyl phosphate => L-Histidinol phosphate. L-Histidinol phosphate + 2-Oxoglutarate <=> 3-(Imidazol-4-yl)-2-oxopropyl phosphate + L-Glutamate (R03243, EC 2.6.1.9). Catalysed by histidinol-phosphate aminotransferase: hisC (CA12_38300).
Step 8: L-Histidinol phosphate => L-Histidinol. L-Histidinol phosphate + H2O <=> L-Histidinol + Orthophosphate (R03013, EC 3.1.3.15). Catalysed by histidinol-phosphatase: hisN (CA12_33740).
Step 9: L-Histidinol => L-Histidinal. L-Histidinol + NAD+ <=> L-Histidinal + NADH + H+ (R03012, EC 1.1.1.23). Catalysed by histidinol dehydrogenase: hisD (CA12_40060).
Step 10: L-Histidinal => L-Histidine. L-Histidinal + H2O + NAD+ <=> L-Histidine + NADH + H+ (R01163, EC 1.1.1.23). Catalysed by histidinol dehydrogenase: hisD.

Reaction sequence 12 (genes listed for only part of it)
Step 1: L-Aspartate => 4-Phospho-L-aspartate. Reaction R00480 (lysC), as in step 1 of reaction sequence 2.
Step 2: 4-Phospho-L-aspartate => L-Aspartate 4-semialdehyde. Reaction R02291 (asd), as in step 2 of reaction sequence 2.
Step 3: L-Aspartate 4-semialdehyde => L-Homoserine. L-Homoserine + NAD+ <=> L-Aspartate 4-semialdehyde + NADH + H+ (R01773, EC 1.1.1.3). Catalysed by homoserine dehydrogenase: hom (CA12_36060). Alternatively: L-Homoserine + NADP+ <=> L-Aspartate 4-semialdehyde + NADPH + H+ (R01775, EC 1.1.1.3). Catalysed by homoserine dehydrogenase: hom.
Step 4: L-Homoserine => O-Succinyl-L-homoserine. Succinyl-CoA + L-Homoserine <=> CoA + O-Succinyl-L-homoserine (R01777, EC 2.3.1.46). Catalysed by homoserine O-acetyltransferase/O-succinyltransferase: metX (CA12_11690).
Step 5: O-Succinyl-L-homoserine => L-Cystathionine. O-Succinyl-L-homoserine + L-Cysteine <=> L-Cystathionine + Succinate (R03260, EC 2.5.1.48). Catalysed by cystathionine gamma-synthase: metB (CA12_20980).
Step 6: From the product of step 3: L-Homoserine => O-Phospho-L-homoserine. Reaction R01771. No gene is listed for this step.
Step 7: O-Phospho-L-homoserine => L-Cystathionine. Reaction R13363. No gene is listed for this step.
Step 8: L-Cystathionine => L-Homocysteine. Reaction R01286. No gene is listed for this step.
Step 9: L-Homocysteine => L-Methionine. 5-Methyltetrahydrofolate + L-Homocysteine <=> Tetrahydrofolate + L-Methionine (R00946, EC 2.1.1.13). Catalysed by 5-methyltetrahydrofolate--homocysteine methyltransferase: metH (CA12_01440).

Reaction sequence 13 (genes listed for only part of it)
Step 1: Phosphoenolpyruvate + D-Erythrose 4-phosphate => 2-Dehydro-3-deoxy-D-arabino-heptonate 7-phosphate. Phosphoenolpyruvate + D-Erythrose 4-phosphate + H2O <=> 2-Dehydro-3-deoxy-D-arabino-heptonate 7-phosphate + Orthophosphate (R01826, EC 2.5.1.54). Catalysed by 3-deoxy-7-phosphoheptulonate synthase: aroF_1 (CA12_20400); 3-deoxy-7-phosphoheptulonate synthase: aroF_2 (CA12_24520).
Step 2: 2-Dehydro-3-deoxy-D-arabino-heptonate 7-phosphate => 3-Dehydroquinate. 2-Dehydro-3-deoxy-D-arabino-heptonate 7-phosphate <=> 3-Dehydroquinate + Orthophosphate (R03083, EC 4.2.3.4). Catalysed by 3-dehydroquinate synthase: aroB_1 (CA12_10280), aroB_2 (CA12_20760).
Step 3: 3-Dehydroquinate => 3-Dehydroshikimate. Reaction R03084. No gene is listed for this step.
Step 4: 3-Dehydroshikimate => Shikimate. Reaction R02413. No gene is listed for this step.
Step 5: Shikimate => Shikimate 3-phosphate. ATP + Shikimate <=> ADP + Shikimate 3-phosphate (R02412, EC 2.7.1.71). Catalysed by shikimate kinase: aroK_1 (CA12_20410), aroK_2 (CA12_34040).
Step 6: Shikimate 3-phosphate => 5-O-(1-Carboxyvinyl)-3-phosphoshikimate. Phosphoenolpyruvate + Shikimate 3-phosphate <=> Orthophosphate + 5-O-(1-Carboxyvinyl)-3-phosphoshikimate (R03460, EC 2.5.1.19). Catalysed by 3-phosphoshikimate 1-carboxyvinyltransferase: aroA (CA12_19860).
Step 7: 5-O-(1-Carboxyvinyl)-3-phosphoshikimate => Chorismate. 5-O-(1-Carboxyvinyl)-3-phosphoshikimate <=> Chorismate + Orthophosphate (R01714, EC 4.2.3.5). Catalysed by chorismate synthase: aroC (CA12_31270).

Reaction sequence 14 (genes listed for only part of it)
Step 1: Glycerone phosphate <=> D-Glyceraldehyde 3-phosphate. D-Glyceraldehyde 3-phosphate <=> Glycerone phosphate (R01015, EC 5.3.1.1). Catalysed by triosephosphate isomerase (TIM): CA12_39850.
Step 2: D-Glyceraldehyde 3-phosphate <=> 3-Phospho-D-glyceroyl phosphate. D-Glyceraldehyde 3-phosphate + Orthophosphate + NAD+ <=> 3-Phospho-D-glyceroyl phosphate + NADH + H+ (R01061, EC 1.2.1.12). Catalysed by glyceraldehyde 3-phosphate dehydrogenase (phosphorylating): gapA (CA12_36350).
Step 3: 3-Phospho-D-glyceroyl phosphate <=> 3-Phospho-D-glycerate. Reaction R01512. No gene is listed for this step.
Step 4: 3-Phospho-D-glycerate <=> 2-Phospho-D-glycerate. 2-Phospho-D-glycerate <=> 3-Phospho-D-glycerate (R01518, EC 5.4.2.12). Catalysed by 2,3-bisphosphoglycerate-independent phosphoglycerate mutase: gpmI (CA12_00070).
Step 5: 2-Phospho-D-glycerate <=> Phosphoenolpyruvate. 2-Phospho-D-glycerate <=> Phosphoenolpyruvate + H2O (R00658, EC 4.2.1.11). Catalysed by enolase 1/2/3: eno (CA12_00460).
Step 6: Phosphoenolpyruvate => Pyruvate. ATP + Pyruvate <=> ADP + Phosphoenolpyruvate (R00200, EC 2.7.1.40). Catalysed by pyruvate kinase: pyk (CA12_30440).

Reaction sequence 15
Step 1: Chorismate <=> Prephenate (R01715, EC 5.4.99.5). Catalysed by chorismate mutase: aroH (CA12_36810); chorismate mutase / prephenate dehydratase: pheA (CA12_39870).
Step 2: Prephenate => Phenylpyruvate. Prephenate <=> Phenylpyruvate + H2O + CO2 (R01373, EC 4.2.1.51). Catalysed by chorismate mutase / prephenate dehydratase: pheA.
Step 3: Phenylpyruvate => L-Phenylalanine. L-Phenylalanine + 2-Oxoglutarate <=> Phenylpyruvate + L-Glutamate (R00694, EC 2.6.1.1, 2.6.1.9). Catalysed by aspartate aminotransferase: CA12_04330, CA12_31290; histidinol-phosphate aminotransferase: hisC.

Reaction sequence 16 (genes listed for only part of it)
Step 1: Pyruvate => (R)-2-Methylmalate. Reaction R07399. No gene is listed for this step.
Step 2: (R)-2-Methylmalate => 2-Methylmaleate. (R)-2-Methylmalate <=> 2-Methylmaleate + H2O (R03896, EC 4.2.1.35). Catalysed by 3-isopropylmalate/(R)-2-methylmalate dehydratase large subunit: leuC (CA12_14120); 3-isopropylmalate/(R)-2-methylmalate dehydratase small subunit: leuD1 (CA12_24570).
Step 3: 2-Methylmaleate => D-erythro-3-Methylmalate. 2-Methylmaleate + H2O <=> D-erythro-3-Methylmalate (R03898, EC 4.2.1.35). Catalysed by 3-isopropylmalate/(R)-2-methylmalate dehydratase large subunit: leuC; 3-isopropylmalate/(R)-2-methylmalate dehydratase small subunit: leuD1.
Step 4: D-erythro-3-Methylmalate => 2-Oxobutanoate. 2-Oxobutanoate + CO2 + NADH + H+ <=> D-erythro-3-Methylmalate + NAD+ (R00994, EC 1.1.1.85). Catalysed by 3-isopropylmalate dehydrogenase: leuB (CA12_34890).

Reaction sequence 17 (genes listed for only part of it)
Step 1: D-Ribulose 5-phosphate + Formaldehyde <=> D-arabino-Hex-3-ulose 6-phosphate. Reaction R05338. No gene is listed for this step.
Step 2: D-arabino-Hex-3-ulose 6-phosphate <=> D-Fructose 6-phosphate. Reaction R05339. No gene is listed for this step.
Step 3: D-Fructose 6-phosphate <=> D-Fructose 1,6-bisphosphate. ATP + D-Fructose 6-phosphate <=> ADP + D-Fructose 1,6-bisphosphate (R00756, EC 2.7.1.11). Catalysed by ATP-dependent phosphofructokinase / diphosphate-dependent phosphofructokinase: pfp (CA12_14770), pfkA_1 (CA12_32540), pfkA_2 (CA12_41240).
Step 4: D-Fructose 1,6-bisphosphate <=> D-Glyceraldehyde 3-phosphate. D-Fructose 1,6-bisphosphate <=> Glycerone phosphate + D-Glyceraldehyde 3-phosphate (R01068, EC 4.1.2.13). Catalysed by fructose-bisphosphate aldolase, class II: fba (CA12_43320).

Further reactions
N-Succinyl-2-L-amino-6-oxoheptanedioate => N-Succinyl-LL-2,6-diaminoheptanedioate. N-Succinyl-LL-2,6-diaminoheptanedioate + 2-Oxoglutarate <=> N-Succinyl-2-L-amino-6-oxoheptanedioate + L-Glutamate (R04475, EC 2.6.1.17). Catalysed by acetylornithine/N-succinyldiaminopimelate aminotransferase: argD.
N-Acetyl-L-citrulline => L-Citrulline. N-Acetyl-L-citrulline + H2O <=> Acetate + L-Citrulline (R09107, EC 3.5.1.16). Catalysed by acetylornithine deacetylase: argE.
L-Methionine => S-Adenosyl-L-methionine. Orthophosphate + Diphosphate + S-Adenosyl-L-methionine <=> ATP + L-Methionine + H2O (R00177, EC 2.5.1.6). Catalysed by S-adenosylmethionine synthetase: metK (CA12_42140).
S-Adenosyl-L-homocysteine => S-Ribosyl-L-homocysteine. S-Adenosyl-L-homocysteine + H2O <=> S-Ribosyl-L-homocysteine + Adenine (R00194, EC 3.2.2.9). Catalysed by adenosylhomocysteine nucleosidase: mtnN (CA12_14590).
O-Phospho-L-homoserine => L-Threonine. O-Phospho-L-homoserine + H2O <=> L-Threonine + Orthophosphate (R01466, EC 4.2.3.1). Catalysed by threonine synthase: thrC (CA12_06030).
3-(4-Hydroxyphenyl)pyruvate => L-Tyrosine. L-Tyrosine + 2-Oxoglutarate <=> 3-(4-Hydroxyphenyl)pyruvate + L-Glutamate (R00734, EC 2.6.1.1, 2.6.1.9). Catalysed by aspartate aminotransferase: CA12_04330, CA12_31290; histidinol-phosphate aminotransferase: hisC.
L-Arogenate => L-Phenylalanine. L-Arogenate <=> L-Phenylalanine + H2O + CO2 (R00691, EC 4.2.1.51). Catalysed by chorismate mutase / prephenate dehydratase: pheA.
D-Ribose 5-phosphate => 5-Phospho-alpha-D-ribose 1-diphosphate. ATP + D-Ribose 5-phosphate <=> AMP + 5-Phospho-alpha-D-ribose 1-diphosphate (R01049, EC 2.7.6.1). Catalysed by ribose-phosphate pyrophosphokinase: prs (CA12_20040).
Pyruvate => Oxaloacetate. ATP + Pyruvate + HCO3- <=> ADP + Orthophosphate + Oxaloacetate (R00344, EC 6.4.1.1). Catalysed by pyruvate carboxylase: cfiB (CA12_30660).
3-Methyl-2-oxobutanoic acid => alpha-Isopropylmalate. alpha-Isopropylmalate + CoA <=> Acetyl-CoA + 3-Methyl-2-oxobutanoic acid + H2O (R01213, EC 2.3.3.13). Catalysed by 2-isopropylmalate synthase: leuA_1 (CA12_24680), leuA_2 (CA12_42050), leuA_3 (CA12_42740).
alpha-Isopropylmalate => (2R,3S)-3-Isopropylmalate. (2R,3S)-3-Isopropylmalate <=> alpha-Isopropylmalate (R10170, EC 4.2.1.33). Catalysed by 3-isopropylmalate/(R)-2-methylmalate dehydratase large subunit: leuC; 3-isopropylmalate/(R)-2-methylmalate dehydratase small subunit: leuD1.
(2R,3S)-3-Isopropylmalate => 4-Methyl-2-oxopentanoate. (2R,3S)-3-Isopropylmalate + NAD+ <=> 4-Methyl-2-oxopentanoate + CO2 + NADH + H+ (R10052, EC 1.1.1.85). Catalysed by 3-isopropylmalate dehydrogenase: leuB.
L-Aspartate <=> Oxaloacetate. L-Aspartate + 2-Oxoglutarate <=> Oxaloacetate + L-Glutamate (R00355, EC 2.6.1.1). Catalysed by aspartate aminotransferase: CA12_04330, CA12_31290.
L-Aspartate => L-Asparagine. ATP + L-Aspartate + L-Glutamine + H2O <=> AMP + Diphosphate + L-Asparagine + L-Glutamate (R00578, EC 6.3.5.4). Catalysed by asparagine synthase (glutamine-hydrolysing): asnB_1 (CA12_02930), asnB_2 (CA12_34800).
L-Glutamate => L-Glutamine. ATP + L-Glutamate + Ammonia <=> ADP + Orthophosphate + L-Glutamine (R00253, EC 6.3.1.2). Catalysed by glutamine synthetase: glnA_1 (CA12_21920), glnA_2 (CA12_42290).
L-Glutamine => L-Glutamate. 2 L-Glutamate + NADP+ <=> L-Glutamine + 2-Oxoglutarate + NADPH + H+ (R00114, EC 1.4.1.13). Catalysed by glutamate synthase (NADPH) small chain: gltB_2 (CA12_37820).
Glycine <=> L-Serine. 5,10-Methylenetetrahydrofolate + Glycine + H2O <=> Tetrahydrofolate + L-Serine (R00945, EC 2.1.2.1). Catalysed by glycine hydroxymethyltransferase: glyA (CA12_40090).
L-Serine => Pyruvate. L-Serine <=> Pyruvate + Ammonia (R00220, EC 4.3.1.17). Catalysed by L-serine dehydratase: tdcG (CA12_31220).
(S)-1-Pyrroline-5-carboxylate => L-Proline. L-Proline + NAD+ <=> (S)-1-Pyrroline-5-carboxylate + NADH + H+ (R01248, EC 1.5.1.2). Catalysed by pyrroline-5-carboxylate reductase: proC.
O-Phospho-L-serine => L-Cysteine. O-Phospho-L-serine + Hydrogen sulfide <=> L-Cysteine + Orthophosphate (R07274, EC 2.5.1.47). Catalysed by cysteine synthase: cysK.
L-Histidinol => L-Histidine. L-Histidinol + 2 NAD+ + H2O <=> L-Histidine + 2 NADH + 2 H+ (R01158, EC 1.1.1.23). Catalysed by histidinol dehydrogenase: hisD.
L-Leucine <=> 4-Methyl-2-oxopentanoate. L-Leucine + 2-Oxoglutarate <=> 4-Methyl-2-oxopentanoate + L-Glutamate (R01090, EC 2.6.1.42). Catalysed by branched-chain amino acid aminotransferase: dat, ilvE.

Name of this pathway: Biosynthesis of amino acids - Alienimonas californiensis
KEGG pathway acaf01230
Class: Pathway map

This map presents a modular architecture of the biosynthesis pathways of twenty amino acids, which may be viewed as consisting of the core part and its extensions. The core part is the KEGG module for conversion of three-carbon compounds from glyceraldehyde-3P to pyruvate, together with the pathways around serine and glycine. This KEGG module is the most conserved one in the KEGG MODULE database and is found in almost all the completely sequenced genomes. The extensions are the pathways containing the reaction modules RM001, RM033, RM032, and RM002 for biosynthesis of branched-chain amino acids (left) and basic amino acids (bottom), and the pathways for biosynthesis of histidine and aromatic amino acids (top right). It is interesting to note that the so-called essential amino acids that cannot be synthesized in human and other organisms generally appear in these extensions. Furthermore, the bottom extension of basic amino acids appears to be most divergent containing multiple pathways for lysine biosynthesis and multiple gene sets for arginine biosynthesis.

Modules complete in this genome
Lysine biosynthesis, DAP aminotransferase pathway, aspartate => lysine (M00527)
Valine/isoleucine biosynthesis, pyruvate => valine / 2-oxobutanoate => isoleucine (M00019)
Serine biosynthesis, glycerate-3P => serine (M00020)
Cysteine biosynthesis, serine => cysteine (M00021)
Tryptophan biosynthesis, chorismate => tryptophan (M00023)
Ornithine biosynthesis, glutamate => ornithine (M00028)
Citrate cycle, first carbon oxidation, oxaloacetate => 2-oxoglutarate (M00010)
PRPP biosynthesis, ribose-5P => PRPP (M00005)
Pentose phosphate pathway, non-oxidative phase, fructose-6P => ribose-5P (M00007)
Proline biosynthesis, glutamate => proline (M00015)
Leucine biosynthesis, 2-oxoisovalerate => 2-oxoisocaproate (M00432)
Arginine biosynthesis, ornithine => arginine (M00844)
